Methane metabolism - Lacinutrix sp. WUR7
KEGG pathway lacw00680
Organism: Lacinutrix sp. WUR7 (Prokaryotes > Bacteria > Bacteroidota > Lacinutrix)
Projected from a reference pathway through KEGG orthologs, so not all of it need apply to this organism.
Only part of this genome's gene assignments is listed here.
Class: Metabolism > Energy metabolism

Methane is metabolized principally by methanotrophs and methanogens in the global carbon cycle. Methanotrophs consume methane as the only source of carbon, while methanogens produce methane as a metabolic byproduct. Methylotrophs, which are microorganisms that can obtain energy for growth by oxidizing one-carbon compounds, such as methanol and methane, are situated between methanotrophs and methanogens. Methanogens can obtain energy for growth by converting a limited number of substrates to methane under anaerobic conditions. Three types of methanogenic pathways are known: CO2 to methane, methanol to methane, and acetate to methane. Methanogens use 2-mercaptoethanesulfonate (CoM; coenzyme M) as the terminal methyl carrier in methanogenesis and have four enzymes for CoM biosynthesis. Coenzyme B-Coenzyme M heterodisulfide reductase (Hdr), requiring for the final reaction steps of methanogenic pathway, is divided into two types: cytoplasmic HdrABC in most methanogens and membrane-bound HdrED in Methanosarcina species. In methanotrophs and methyltrophs methane is oxidized to form formaldehyde, which is at the diverging point for further oxidation to CO2 for energy source and assimilation for biosynthesis. There are three pathways that convert formaldehyde to C2 or C3 compounds: serine pathway, ribulose monophosphate pathway, and xylulose monophosphate pathway. The first two pathways are found in prokaryotes and the third is found in yeast. As a special case of methylotrophs, various amines can be used as carbon sources in trimethylamine metabolism.

Serine biosynthesis, glycerate-3P => serine (module M00020, complete in this genome):
(1) 3-Phospho-D-glycerate => 3-Phosphonooxypyruvate. 3-Phospho-D-glycerate + NAD+ <=> 3-Phosphonooxypyruvate + NADH + H+ (R01513, EC 1.1.1.95). Catalysed by D-3-phosphoglycerate dehydrogenase / 2-oxoglutarate reductase: FG167_13150.
(2) 3-Phosphonooxypyruvate => O-Phospho-L-serine. O-Phospho-L-serine + 2-Oxoglutarate <=> 3-Phosphonooxypyruvate + L-Glutamate (R04173, EC 2.6.1.52). Catalysed by phosphoserine aminotransferase: serC (FG167_13155).
(3) O-Phospho-L-serine => L-Serine. O-Phospho-L-serine + H2O <=> L-Serine + Orthophosphate (R00582, EC 3.1.3.3). Catalysed by phosphoserine phosphatase: serB (FG167_14510).

Formaldehyde assimilation, ribulose monophosphate pathway (module M00345, partly present):
(1) D-Ribulose 5-phosphate + Formaldehyde => D-arabino-Hex-3-ulose 6-phosphate. Reaction R05338.
(2) D-arabino-Hex-3-ulose 6-phosphate => D-Fructose 6-phosphate. Reaction R05339.
(3) D-Fructose 6-phosphate => D-Fructose 1,6-bisphosphate. ATP + D-Fructose 6-phosphate <=> ADP + D-Fructose 1,6-bisphosphate (R00756, EC 2.7.1.11). Catalysed by 6-phosphofructokinase 1: pfkA (FG167_12925).
(4) D-Fructose 1,6-bisphosphate <=> D-Glyceraldehyde 3-phosphate. D-Fructose 1,6-bisphosphate <=> Glycerone phosphate + D-Glyceraldehyde 3-phosphate (R01068, EC 4.1.2.13). Catalysed by fructose-bisphosphate aldolase, class II: fbaA (FG167_02665).

Further reactions:
  Oxaloacetate => (S)-Malate. (S)-Malate + NAD+ <=> Oxaloacetate + NADH + H+ (R00342, EC 1.1.1.37). Catalysed by malate dehydrogenase: mdh (FG167_01490).
  Acetate <=> Acetyl-CoA. ATP + Acetate + CoA <=> AMP + Diphosphate + Acetyl-CoA (R00235, EC 6.2.1.1). Catalysed by acetyl-CoA synthetase: acs (FG167_15540).
  (2R)-3-Sulfolactate => 3-Sulfopyruvate. (2R)-3-Sulfolactate + NAD+ <=> 3-Sulfopyruvate + NADH + H+ (R07136, EC 1.1.1.37). Catalysed by malate dehydrogenase: mdh.
  Pyruvate => Phosphoenolpyruvate. ATP + Pyruvate + H2O <=> AMP + Phosphoenolpyruvate + Orthophosphate (R00199, EC 2.7.9.2). Catalysed by pyruvate, water dikinase: ppsA (FG167_16675).

Modules complete in this genome:
  Serine biosynthesis, glycerate-3P => serine (M00020)
